One subsystem of faecalibacterium_taiwanense (brovolia/bacmodel), a genome-scale metabolic model of Faecalibacterium taiwanense: 8 reactions and 9 genes.

1. hydrogen-carbonate:L-glutamine amido-ligase (ADP-forming, carbamate-phosphorylating), EC 6.3.5.5
   H2O + 2 ATP + L-Glutamine + H2CO3 => Phosphate + 2 H+ + 2 ADP + L-Glutamate + Carbamoylphosphate  (cytosol)
   Genes: scaffold8_size144476_6 and scaffold8_size144476_7

2. Acetyl-CoA:L-glutamate N-acetyltransferase, EC 2.3.1.1
   L-Glutamate + Acetyl-CoA => H+ + CoA + N-Acetyl-L-glutamate  (cytosol)
   Genes: scaffold4_size319973_265 or scaffold4_size319973_267

3. ATP:N-acetyl-L-glutamate 5-phosphotransferase, EC 2.7.2.8
   ATP + N-Acetyl-L-glutamate <=> ADP + n-acetylglutamyl-phosphate  (cytosol)
   Genes: scaffold4_size319973_264

4. N-acetyl-L-glutamate-5-semialdehyde:NADP+ 5-oxidoreductase (phosphrylating), EC 1.2.1.38
   Phosphate + NADP + 2-Acetamido-5-oxopentanoate <=> H+ + NADPH + n-acetylglutamyl-phosphate  (cytosol)
   Genes: scaffold4_size319973_266

5. N2-Acetyl-L-ornithine:2-oxoglutarate aminotransferase, EC 2.6.1.11
   2-Oxoglutarate + N-Acetylornithine <=> L-Glutamate + 2-Acetamido-5-oxopentanoate  (cytosol)
   Genes: scaffold4_size319973_263

6. L-Citrulline:L-aspartate ligase (AMP-forming), EC 6.3.4.5
   ATP + L-Aspartate + Citrulline => PPi + 2 H+ + AMP + L-Argininosuccinate  (cytosol)
   Genes: scaffold1_size448814_372 or scaffold4_size319973_268

7. 2-(Nomega-L-arginino)succinate arginine-lyase (fumarate-forming), EC 4.3.2.1
   L-Argininosuccinate <=> Fumarate + L-Arginine  (cytosol)
   Genes: scaffold4_size319973_267

8. rxn07456, EC 6.3.5.5
   2 ATP + NH3 + H2CO3 => Phosphate + 2 H+ + 2 ADP + Carbamoylphosphate  (cytosol)
   Genes: scaffold8_size144476_6 and scaffold8_size144476_7

Subsystem: L-arginine biosynthesis III (via N-acetyl-L-citrulline)